Steroid metabolism in Homo sapiens
Subsystem of Recon4_OVCA (SysBioChalmers/EnzymeConstrained_humanModels), a genome-scale metabolic model of Homo sapiens. It holds 67 reactions and 76 genes.

- 3alpha,7alpha,12alpha-trihydroxy-5beta-cholest-24-enoyl-CoA + H2O -> (24R,25R)3alpha,7alpha,12alpha,24-tetrahydroxy-5beta-cholestanoyl-CoA in the mitochondria. 3Alpha, 7Alpha, 12Alpha-Trihydroxy-5Beta-Cholest-24-Enoyl Coenzyme A Hydratase (EC 4.2.1.107), encoded by HSD17B4.
- (24R,25R)3alpha,7alpha,12alpha,24-tetrahydroxy-5beta-cholestanoyl-CoA + NAD+ <-> 3alpha,7alpha,12alpha-trihydroxy-5beta-24-oxocholestanoyl-CoA + H+ + NADH in the mitochondria. 3-Hydroxyacyl Coenzyme A Dehydrogenase (EC 1.1.1.35, 1.1.1.211), encoded by HSD17B10 or HADHA or HADH.
- cholesterol-STAR -> cholesterol + STAR in the mitochondria. HMR_1926, no gene assigned.
- cholesterol + H+ + NADPH + O2 -> 22beta-hydroxycholesterol + H2O + NADP+ in the mitochondria. HMR 1927 (EC 1.14.13.-), encoded by COQ6 or CYP2E1 or CYP4V2.
- 22beta-hydroxycholesterol + H+ + NADPH + O2 -> 20alpha,22beta dihydroxycholesterol + H2O + NADP+ in the mitochondria. 22Beta-Hydroxycholesterol:Oxygen Oxidoreductase (Side-Chain-Cleaving) (EC 1.14.15.16), encoded by CYP11A1.
- 20alpha,22beta dihydroxycholesterol + H+ + NADPH + O2 -> 2 H2O + isocaproic-aldehyde + NADP+ + pregnenolone in the mitochondria. 20Alpha, 22Beta-Dihydroxycholesterol, Ferredoxin:Oxygen Oxidoreductase (Side-Chain-Cleaving) (EC 1.14.15.16), encoded by CYP11A1.
- cholesterol + H+ + NADPH + 2 O2 -> 2 H2O + isocaproic-aldehyde + NADP+ + pregnenolone in the mitochondria. HMR_7935 (EC 1.14.15.6), encoded by CYP11A1.
- H+ + NADPH + O2 + pregnenolone -> 21-hydroxypregnenolone + H2O + NADP+ in the cytosol. Pregnenolone, Hydrogen-Donor:Oxygen Oxidoreductase (21-Hydroxylating) (EC 1.14.99.10), encoded by CYP21A2.
- 21-hydroxypregnenolone + NAD+ -> 11-deoxycorticosterone + H+ + NADH in the cytosol. 3Beta-Hydroxy-Delta5-Steroid Dehydrogenase (EC 1.1.1.145, 5.3.3.1), encoded by HSD3B1 or HSD3B2.
- cortisol + H2O + NADP+ -> 21-deoxycortisol + H+ + NADPH + O2 in the cytosol. 21-Deoxycortisol, Hydrogen-Donor:Oxygen Oxidoreductase (21-Hydroxylating) (EC 1.14.99.10), encoded by CYP21A2.
- 21-deoxycortisol + H2O + NADP+ -> 11beta-hydroxyprogesterone + H+ + NADPH + O2 in the cytosol. Steroid, Hydrogen-Donor:Oxygen Oxidoreductase (17-Alpha-Hydroxylating) (EC 1.14.99.9), encoded by CYP17A1.
- 11beta-hydroxyprogesterone + H+ + NADPH + O2 -> corticosterone + H2O + NADP+ in the cytosol. 11Beta-Hydroxyprogesterone, Hydrogen-Donor:Oxygen Oxidoreductase (21-Hydroxylating) (EC 1.14.99.10), encoded by CYP21A2.
- 3alpha-hydroxy-5alpha-pregnan-20-one + NADP+ <-> 5alpha-pregnane-3,20-dione + H+ + NADPH in the cytosol. HMR_2003 (EC 1.1.1.213), encoded by AKR1C2 or AKR1C1 or AKR1C3 or AKR1C4.
- 5alpha-pregnane-3,20-dione + NADP+ <-> H+ + NADPH + progesterone in the cytosol. Transferred to 1.3.1.30 And 1.3.1.22, no gene assigned.
- H+ + NADPH + O2 + progesterone -> 11-deoxycorticosterone + H2O + NADP+ in the cytosol. Steroid 21-Monooxygenase (EC 1.14.99.10), encoded by CYP21A2.
- H+ + NADPH + progesterone -> 20alpha-hydroxy-4-pregnen-3-one + NADP+ in the cytosol. HMR_7976, encoded by AKR1C1.
- 5alpha-pregnane-3,20-dione + H+ + NADH <-> allopregnanolone + NAD+ in the cytosol. HMR_2004 (EC 1.1.1.50), encoded by AKR1C4.
- allopregnanolone + H+ + NADH + O2 -> 21-hydroxyallopregnanolone + H2O + NAD+ in the cytosol. HMR_2005 (EC 1.14.99.10), encoded by CYP21A2.
- bilirubin + 2 UDP-glucuronate -> bilirubin-bisglucuronoside + 2 UDP in the endoplasmic reticulum. HMR_4766 (EC 2.4.1.17), encoded by UGT2A3 or UGT2B28 or UGT3A1 or UGT3A2 or UGT2B7 or UGT2B15 or UGT2B17 or UGT2B11.
- 2 3,5-diiodo-L-tyrosine + H2O2 -> dehydroalanine + 2 H2O + thyroxine in the cytosol. HMR_6795 (EC 1.11.1.8), encoded by TPO.
- 3,5-diiodo-L-tyrosine + 3-iodo-L-tyrosine + H2O2 -> dehydroalanine + 2 H2O + triiodothyronine in the cytosol. HMR_6796 (EC 1.11.1.8), encoded by TPO.
- NAD+ + pregnenolone -> H+ + NADH + progesterone in the cytosol. HMR_7930 (EC 5.3.3.1), encoded by HSD3B1 or HSD3B2.
- 17alpha-hydroxypregnenolone + H+ + NADPH + 0.5 O2 -> acetaldehyde + dehydroepiandrosterone + H2O + NADP+ in the endoplasmic reticulum. HMR_7936 (EC 1.14.99.9), encoded by CYP17A1.
- dehydroepiandrosterone + NAD+ -> 4-androstene-3,17-dione + H+ + NADH in the endoplasmic reticulum. HMR_7954 (EC 5.3.3.1), encoded by HSD3B1 or HSD3B2.
- 4-androstene-3,17-dione + H+ + NADPH + 2 O2 -> estrone + formate + 2 H2O + NADP+ in the endoplasmic reticulum. HMR_7940, encoded by CYP2D6 or CYP3A5 or CYP2C18 or CYP2E1 or CYP2J2 or CYP19A1 or CYP1B1 or CYP2C9 or CYP2C8 or CYP1A1 or CYP1A2 or CYP4B1 or CYP2U1 or CYP3A4 or CYP3A7 or CYP2S1 or CYP4F11 or CYP4Z1 or CYP4F12 or CYP4X1 or CYP4F8 or CYP2B6 or CYP2F1 or CYP2A13 or CYP2A7 or CYP2A6.
- estrone + UDP-glucuronate -> estrone-glucuronide + UDP in the endoplasmic reticulum. HMR_7962 (EC 2.4.1.17), encoded by ENSG00000242366 or UGT1A10.
- estrone + H+ + NADH -> estradiol-17beta + NAD+ in the endoplasmic reticulum. HMR_7968 (EC 1.1.1.62, 1.1.1.64), encoded by HSD17B6 or HSD17B2 or HSD17B1 or HSD17B7 or HSD17B12 or HSD17B11 or HSD17B8.
- estradiol-17beta + UDP-glucuronate -> estradiol-17beta 3-glucuronide + UDP in the endoplasmic reticulum. HMR_7648 (EC 2.4.1.17), encoded by UGT2A3 or UGT2B28 or UGT3A1 or UGT3A2 or UGT2B7 or UGT2B15 or UGT2B17 or UGT2B11.
- estradiol-17beta + H+ + NADPH + O2 -> estriol + H2O + NADP+ in the endoplasmic reticulum. ESTRr, no gene assigned.
- estriol + UDP-glucuronate -> 16-glucuronide-estriol + UDP in the endoplasmic reticulum. HMR_7984 (EC 2.4.1.17), encoded by UGT2B28.
- estrone [endoplasmic reticulum] + H+ [cytosol] + NADPH [endoplasmic reticulum] -> estradiol-17beta [endoplasmic reticulum] + NADP+ [endoplasmic reticulum]. 17Beta-Estradiol 17-Dehydrogenase (EC 1.1.1.62, 1.1.1.64), encoded by HSD17B6 or HSD17B2 or HSD17B1 or HSD17B7 or HSD17B12 or HSD17B11 or HSD17B8.
- estrone + H+ + NADPH -> estradiol-17beta + NADP+ in the endoplasmic reticulum. Testicular 17-Beta-Hydroxysteroid Dehydrogenase (EC 1.1.1.62), encoded by HSD17B7. PMID 12732193.
- 4-androstene-3,17-dione + H+ + NADH -> NAD+ + testosterone in the endoplasmic reticulum. HMR_7955 (EC 1.1.1.239), encoded by HSD17B6 or HSD17B2 or HSD17B8.
- H+ + NADPH + 2 O2 + testosterone -> estradiol-17beta + formate + 2 H2O + NADP+ in the endoplasmic reticulum. HMR_7941, encoded by CYP2D6 or CYP3A5 or CYP2C18 or CYP2E1 or CYP2J2 or CYP19A1 or CYP1B1 or CYP2C9 or CYP2C8 or CYP1A1 or CYP1A2 or CYP4B1 or CYP2U1 or CYP3A4 or CYP3A7 or CYP2S1 or CYP4F11 or CYP4Z1 or CYP4F12 or CYP4X1 or CYP4F8 or CYP2B6 or CYP2F1 or CYP2A13 or CYP2A7 or CYP2A6.
- H+ + NADPH + O2 + testosterone -> 6beta-hydroxytestosterone + H2O + NADP+ in the endoplasmic reticulum. HMR_7958 (EC 1.14.14.1), encoded by CYP3A7.
- testosterone + UDP-glucuronate -> testosterone glucuronide + UDP in the endoplasmic reticulum. HMR_7959 (EC 2.4.1.17), encoded by UGT2B28 or UGT2B7 or UGT2B17.
- 17alpha-hydroxypregnenolone + NAD+ -> 17alpha-hydroxyprogesterone + H+ + NADH in the endoplasmic reticulum. HMR_7939 (EC 5.3.3.1), encoded by HSD3B1 or HSD3B2.
- 17alpha-hydroxyprogesterone + H+ + NADPH + 0.5 O2 -> 4-androstene-3,17-dione + acetaldehyde + H2O + NADP+ in the endoplasmic reticulum. HMR_7938 (EC 1.14.99.9), encoded by CYP17A1.
- 17alpha-hydroxyprogesterone + NADPH + O2 -> 4-androstene-3,17-dione + acetate + H2O + NADP+ in the endoplasmic reticulum. RE1096R (EC 2.4.1.17), encoded by CYP17A1. PMID 10049998, 7578007.
- cortisone + H+ + NADPH <-> cortisol + NADP+ in the endoplasmic reticulum. HMR_7942 (EC 1.1.1.146), encoded by HSD11B1.
- cortisone + H+ + NADH <-> cortisol + NAD+ in the endoplasmic reticulum. HMR_7943 (EC 1.1.1.-), encoded by HSD11B2.
- cortisol + H+ + NADPH -> 11beta-hydroxyandrost-4-ene-3,17-dione + acetaldehyde + H2O + NADP+ in the endoplasmic reticulum. RE2768 (EC 2.3.1.65), encoded by CYP17A1. PMID 10049998.
- estrone 3-sulfate + H2O -> estrone + sulfate in the endoplasmic reticulum. HMR_7945 (EC 3.1.6.2), encoded by STS.
- H2O + pregnenolone sulfate -> pregnenolone + sulfate in the endoplasmic reticulum. HMR_7948 (EC 3.1.6.2), encoded by STS.
- NAD+ + pregnenolone -> H+ + NADH + progesterone in the endoplasmic reticulum. HMR_7931 (EC 5.3.3.1), encoded by HSD3B1 or HSD3B2.
- H+ + NADPH + O2 + progesterone -> 17alpha-hydroxyprogesterone + H2O + NADP+ in the endoplasmic reticulum. HMR_7937 (EC 1.14.99.9), encoded by CYP17A1.
- cholesterol-sulfate + H2O -> cholesterol + sulfate in the endoplasmic reticulum. HMR_7950 (EC 3.1.6.2), encoded by STS.
- dehydroepiandrosterone sulfate + H2O -> dehydroepiandrosterone + sulfate in the endoplasmic reticulum. HMR_7952 (EC 3.1.6.2), encoded by STS.
- androsterone + UDP-glucuronate -> androsterone-glucuronide + UDP in the endoplasmic reticulum. HMR_7965 (EC 2.4.1.17), encoded by UGT2B28 or UGT2B7 or UGT2B17.
- androsterone + H+ + NADPH + 1.5 O2 -> 16alpha-hydroxydehydroepiandrosterone + 2 H2O + NADP+ in the endoplasmic reticulum. HMR_7970 (EC 1.1.1.270), encoded by HSD17B7.
- 16alpha-hydroxydehydroepiandrosterone + H+ + NADH -> 5alpha-androstane-3,17-dione + H2O + NAD+ in the endoplasmic reticulum. HMR_7971 (EC 5.3.3.1), encoded by HSD3B1 or HSD3B2.
- 16alpha-hydroxydehydroepiandrosterone + H+ + NADPH -> 5alpha-androstane-3,17-dione + H2O + NADP+ in the endoplasmic reticulum. HMR_7972 (EC 5.3.3.1), encoded by HSD3B1 or HSD3B2.
- 5-alpha-dihydrotestosterone + PAPS -> 5alpha-dihydrotestosterone-sulfate + PAP in the cytosol. HMR_7974 (EC 2.8.2.14), encoded by SULT2A1.
- PAPS + testosterone -> PAP + testosterone sulfate in the cytosol. HMR_7978 (EC 2.8.2.14), encoded by SULT2A1.
- etiocholanolone + UDP-glucuronate -> etiocholan-3alpha-ol-17-one 3-glucuronide + UDP in the endoplasmic reticulum. HMR_7980 (EC 2.4.1.17), encoded by ENSG00000242366 or UGT1A10.
- 5-alpha-dihydrotestosterone + UDP-glucuronate -> 5alpha-dihydrotestosterone-glucuronide + UDP in the endoplasmic reticulum. HMR_7987 (EC 2.4.1.17), encoded by UGT2B28.
- estrone + PAPS -> estrone 3-sulfate + H+ + PAP in the cytosol. Estrogen Sulfotransferase (EC 2.8.2.4), encoded by SULT1E1 or SULT1A1 or SULT1A3. PMID 11535246, 8185618.
- 17alpha-hydroxypregnenolone sulfate + H2O <-> 17alpha-hydroxypregnenolone + H+ + sulfate in the cytosol. Steryl-Sulfatase (EC 3.1.6.2), encoded by STS. PMID 10049998, 1606923.
- 17alpha-hydroxypregnenolone + H+ + NADPH + O2 -> 17alpha,21-dihydroxypregnenolone + H2O + NADP+ in the cytosol. 17Alpha-Hydroxypregnenolone, Hydrogen-Donor:Oxygen Oxidoreductase (21-Hydroxylating) (EC 1.14.99.10), encoded by CYP21A2.
- 17alpha,21-dihydroxypregnenolone + NAD+ -> 11-deoxycortisol + H+ + NADH in the cytosol. 3Beta-Hydroxy-Delta5-Steroid Dehydrogenase (EC 1.1.1.145, 5.3.3.1), encoded by HSD3B1 or HSD3B2.
- 17alpha-hydroxypregnenolone + NAD+ -> 17alpha-hydroxyprogesterone + H+ + NADH in the cytosol. HMR_7973 (EC 5.3.3.1), encoded by HSD3B1 or HSD3B2.
- 17alpha-hydroxypregnenolone + NADPH + O2 -> acetate + dehydroepiandrosterone + H2O + NADP+ in the endoplasmic reticulum. RE1134R (EC 2.4.1.17), encoded by CYP17A1. PMID 10049998, 7578007.
- 4-androstene-3,17-dione + H+ + NADPH + O2 -> H2O + NADP+ + 19-Hydroxyandrost-4-Ene-3,17-Dione in the cytosol. Hydroxylation of Androst-4-Ene-3, 17-Dione (EC 1.14.14.1), encoded by CYP2D6. PMID 21962087.
- H+ + NADPH + O2 + pregnenolone -> H2O + NADP+ + 21-Hydroxypregnenolone in the cytosol. Formation of 21-Hydroxypregnenolone (EC 1.14.99.10), encoded by CYP21A2. PMID 21962087.
- cholesterol-sulfate + H2O -> cholesterol + sulfate in the cytosol. HMR_1920 (EC 3.1.6.2), encoded by STS.
- cholesterol + STAR -> cholesterol-STAR in the cytosol. HMR_1924, encoded by STARD7 or STARD8 or STARD13 or STAR or STARD9 or STARD4 or STARD5 or STARD6 or STARD10.
- cholesterol + PAPS -> cholesterol-sulfate + H+ + PAP in the cytosol. Steroid Sulfotransferase (EC 2.8.2.2), encoded by SULT2B1 or SULT1A3. PMID 12145317, 9799594.

Genes: HSD17B4, HSD17B10, HADHA, HADH, STS, STARD7, STARD8, STARD13, STAR, STARD9, STARD4, STARD5, STARD6, STARD10, COQ6, CYP2E1, CYP4V2, CYP11A1, CYP21A2, HSD3B1, HSD3B2, CYP17A1, AKR1C2, AKR1C1, AKR1C3, AKR1C4, UGT2A3, UGT2B28, UGT3A1, UGT3A2, UGT2B7, UGT2B15, UGT2B17, UGT2B11, TPO, CYP2D6, CYP3A5, CYP2C18, CYP2J2, CYP19A1, CYP1B1, CYP2C9, CYP2C8, CYP1A1, CYP1A2, CYP4B1, CYP2U1, CYP3A4, CYP3A7, CYP2S1, CYP4F11, CYP4Z1, CYP4F12, CYP4X1, CYP4F8, CYP2B6, CYP2F1, CYP2A13, CYP2A7, CYP2A6, HSD11B1, HSD11B2, HSD17B6, HSD17B2, HSD17B8, ENSG00000242366, UGT1A10, HSD17B1, HSD17B7, HSD17B12, HSD17B11, SULT2A1, SULT2B1, SULT1A3, SULT1E1, SULT1A1